Selenocompound metabolism in Lactobacillus johnsonii (strain FI9785)
Subsystem of Path2Models BMID000000141107, a genome-scale metabolic model of Lactobacillus johnsonii (strain FI9785). It holds 4 reactions and 4 genes.
The model assigns no subsystems; reactions are grouped by the KEGG pathway of their KEGG reaction, so a group may be only a fragment of its pathway. Arrows are two-way because the pipeline did not curate directions.

1. Hydrogen selenide:NADP+ oxidoreductase, EC 1.8.1.2, 1.8.1.9
   2 H(+) + 3 H2O + 3 NADP(+) + hydrogen selenide <-> 5 H(+) + selenous acid + 3 NADPH  (intracellular)
   Genes: FI9785_1351 or FI9785_517

2. Selenomethionine:tRNAMet ligase (AMP-forming), EC 6.1.1.10
   diphosphate(3-) + AMP + Sem-tRNA(Met) <-> L-selenomethionine + ATP + tRNA(Met)  (intracellular)
   Genes: FI9785_278

3. Selenocystathionine L-homocysteine-lyase (deaminating), EC 4.4.1.8
   2 H(+) + NH4(+) + pyruvate + selenohomocysteine <-> 2 H(+) + L-selenocystathionine + H2O  (intracellular)
   Genes: FI9785_1293

4. methaneselenol:NADP+ oxidoreductase, EC 1.8.1.9
   2 H2O + 2 NADP(+) + methylselenol <-> 2 H(+) + Methylselenic acid + 2 NADPH  (intracellular)
   Genes: FI9785_1351 or FI9785_517